Xylene degradation in Streptococcus sp. HSISS1
Subsystem of 1316410.3 (emmamglass/PATHGENN), a genome-scale metabolic model of Streptococcus sp. HSISS1. It holds 3 reactions and 3 genes.
The model file names no subsystems; reactions are grouped by the subsystem or pathway that their identifiers have in BiGG, VMH, KEGG or MetaCyc, so a group may be only a fragment of its pathway.
Identifiers like egv:EGCR1_08680 are KEGG genes, often of other species, which seem to stand in for this genome's matching genes.

reaction | equation | compartment | EC | gene rule | PMID
rxn03607_c: 4-Methylcatechol:oxygen 2,3-oxidoreductase(decyclizing) | 4-Methylcatechol + O2 -> 2-Hydroxy-5-methyl-cis,cis-muconic semialdehyde + H+ | cytosol | 1.13.11.2 | egv:EGCR1_08680 or strs:SSAL8618_06825 | -
rxn02861_c: 3-Methylcatechol:oxygen 2,3-oxidoreductase(decyclizing) | 3-Methylcatechol + O2 -> 2-Hydroxy-6-oxo-hept-2,4-dienoate + H+ | cytosol | 1.13.11.2 | egv:EGCR1_08680 or strs:SSAL8618_06825 | -
rxn03690_c: 2-Hydroxy-5-Methyl-Cis,Cis-Muconate 2-Oxo-5-Methyl-Cis-Muconate Isomerase | 2-Hydroxy-5-methyl-cis,cis-muconate <-> 2-Oxo-5-methyl-cis-muconate | cytosol | 5.3.2.- | sga:GALLO_1032 | -

Genes: egv:EGCR1_08680, strs:SSAL8618_06825, sga:GALLO_1032